One subsystem of 546269.21 (emmamglass/ProbioticsAndWomensHealth), a genome-scale metabolic model of Filifactor alocis ATCC 35896: 10 reactions and 7 genes.
The model file names no subsystems; reactions are grouped by the subsystem or pathway that their identifiers have in BiGG, VMH, KEGG or MetaCyc, so a group may be only a fragment of its pathway.
The model names genes by KEGG entries, such as sdz:Asd1617_00381. These are probably homologs, not this organism's own genes.

- Pantoate + NADP <-> 2-Dehydropantoate + NADPH + H+ in the cytosol. (R)-Pantoate:NADP+ 2-oxidoreductase (EC 1.1.1.169), encoded by sdz:Asd1617_00381.
- Pantetheine + ATP <-> Phosphopantetheine + ADP + H+ in the cytosol. ATP:pantothenate 4'-phosphotransferase (EC 2.7.1.33, 2.7.1.34), encoded by faa:HMPREF0389_00144.
- ATP + Phosphopantetheine -> PPi + Dephospho-CoA in the cytosol. Pantetheine-Phosphate Adenylyltransferase (EC 2.7.7.3), encoded by faa:HMPREF0389_00865.
- Dephospho-CoA + ATP -> ADP + CoA + H+ in the cytosol. Dephospho-Coa Kinase (EC 2.7.1.24), encoded by faa:HMPREF0389_00605.
- H2O + Dephospho-CoA <-> AMP + 2 H+ + Phosphopantetheine in the cytosol. Dephospho-CoA nucleotidohydrolase (EC 3.6.1.9), encoded by arf:AR1Y2_0359.
- PAN + ATP <-> ADP + H+ + 4-phosphopantothenate in the cytosol. ATP:pantothenate 4'-phosphotransferase (EC 2.7.1.33), encoded by faa:HMPREF0389_00144.
- 4-phosphopantothenate + CTP + L-Cysteine -> PPi + CMP + 2 H+ + (R)-4'-Phosphopantothenoyl-L-cysteine in the cytosol. (R)-4'-Phosphopantothenate:L-Cysteine Ligase (EC 6.3.2.5), encoded by faa:HMPREF0389_00063.
- (R)-4'-Phosphopantothenoyl-L-cysteine + H+ -> Phosphopantetheine + CO2 in the cytosol. N-[(R)-4'-Phosphopantothenoyl]-L-cysteine carboxy-lyase (EC 4.1.1.36), encoded by faa:HMPREF0389_00063.
- N-Pantothenoylcysteine + ATP <-> ADP + H+ + (R)-4'-Phosphopantothenoyl-L-cysteine in the cytosol. ATP:pantothenate 4'-phosphotransferase (EC 2.7.1.33), encoded by faa:HMPREF0389_00144.
- apo-ACP + CoA <-> Adenosine 3-5-bisphosphate + ACP in the cytosol. CoA:apo-[acyl-carrier-protein] pantetheinephosphotransferase (EC 2.7.8.-, 2.7.8.7), encoded by faa:HMPREF0389_00346.

Genes: faa:HMPREF0389_00605, faa:HMPREF0389_00063, sdz:Asd1617_00381, faa:HMPREF0389_00144, faa:HMPREF0389_00865, arf:AR1Y2_0359, faa:HMPREF0389_00346

Subsystem: Pantothenate and CoA biosynthesis